Glycerophospholipid Metabolism in Escherichia coli str. K-12 substr. MG1655 (part 2 of 2)
Subsystem of Eco_iAF1260 (opencobra/cobratoolbox), a genome-scale metabolic model of Escherichia coli str. K-12 substr. MG1655. It holds 225 reactions and 20 genes.

reaction | equation | compartment | EC | gene rule | PMID
2AGPGAT180: 2 acyl glycerophospho glycerol acyltransferase n C180 | 2 Acyl sn glycero 3 phosphoglycerol n C180 + ATP + octadecanoate n C180 → AMP + Phosphatidylglycerol dioctadecanoyl n C180 + Diphosphate | cytosol | - | aas | -
LPLIPAL2A181: Lysophospholipase L2 2 acylglycerophosphotidate n C181 | 2 octadec 11 enoyl sn glycerol 3 phosphate + H2O → Glycerol 3 phosphate + 2 H + octadecenoate n C181 | cytosol | - | pldB | -
2AGPEAT181: 2 acyl glycerophospho ethanolamine acyltransferase n C181 | 2 Acyl sn glycero 3 phosphoethanolamine n C181 + ATP + octadecenoate n C181 → AMP + phosphatidylethanolamine dioctadec 11 enoyl n C181 + Diphosphate | cytosol | - | aas | -
2AGPGAT181: 2 acyl glycerophospho glycerol acyltransferase n C181 | 2 Acyl sn glycero 3 phosphoglycerol n C181 + ATP + octadecenoate n C181 → AMP + Phosphatidylglycerol dioctadec 11 enoyl n C181 + Diphosphate | cytosol | - | aas | -
LPLIPAL2E120: Lysophospholipase L2 2 acylglycerophosphoethanolamine n C120 | 2 Acyl sn glycero 3 phosphoethanolamine n C120 + H2O → Dodecanoate n C120 + sn Glycero 3 phosphoethanolamine + H | cytosol | - | pldB | -
LPLIPAL2E140: Lysophospholipase L2 2 acylglycerophosphoethanolamine n C140 | 2 Acyl sn glycero 3 phosphoethanolamine n C140 + H2O → sn Glycero 3 phosphoethanolamine + H + tetradecanoate n C140 | cytosol | - | pldB | -
LPLIPAL2E141: Lysophospholipase L2 2 acylglycerophosphoethanolamine n C141 | 2 Acyl sn glycero 3 phosphoethanolamine n C141 + H2O → sn Glycero 3 phosphoethanolamine + H + tetradecenoate n C141 | cytosol | - | pldB | -
LPLIPAL2E160: Lysophospholipase L2 2 acylglycerophosphoethanolamine n C160 | 2 Acyl sn glycero 3 phosphoethanolamine n C160 + H2O → sn Glycero 3 phosphoethanolamine + H + Hexadecanoate n C160 | cytosol | 3.1.1.5 | pldB | -
LPLIPAL2E161: Lysophospholipase L2 2 acylglycerophosphoethanolamine n C161 | 2 Acyl sn glycero 3 phosphoethanolamine n C161 + H2O → sn Glycero 3 phosphoethanolamine + H + Hexadecenoate n C161 | cytosol | - | pldB | -
LPLIPAL2E180: Lysophospholipase L2 2 acylglycerophosphoethanolamine n C180 | 2 Acyl sn glycero 3 phosphoethanolamine n C180 + H2O → sn Glycero 3 phosphoethanolamine + H + octadecanoate n C180 | cytosol | 3.1.1.5 | pldB | -
LPLIPAL2E181: Lysophospholipase L2 2 acylglycerophosphoethanolamine n C181 | 2 Acyl sn glycero 3 phosphoethanolamine n C181 + H2O → sn Glycero 3 phosphoethanolamine + H + octadecenoate n C181 | cytosol | - | pldB | -
LPLIPAL2G120: Lysophospholipase L2 2 acylglycerophosphoglycerol n C120 | 2 Acyl sn glycero 3 phosphoglycerol n C120 + H2O → Dodecanoate n C120 + Glycerophosphoglycerol + H | cytosol | - | pldB | -
LPLIPAL2G140: Lysophospholipase L2 2 acylglycerophosphoglycerol n C140 | 2 Acyl sn glycero 3 phosphoglycerol n C140 + H2O → Glycerophosphoglycerol + H + tetradecanoate n C140 | cytosol | - | pldB | -
LPLIPAL2G141: Lysophospholipase L2 2 acylglycerophosphoglycerol n C141 | 2 Acyl sn glycero 3 phosphoglycerol n C141 + H2O → Glycerophosphoglycerol + H + tetradecenoate n C141 | cytosol | - | pldB | -
LPLIPAL2G160: Lysophospholipase L2 2 acylglycerophosphoglycerol n C160 | 2 Acyl sn glycero 3 phosphoglycerol n C160 + H2O → Glycerophosphoglycerol + H + Hexadecanoate n C160 | cytosol | - | pldB | -
LPLIPAL2G161: Lysophospholipase L2 2 acylglycerophosphoglycerol n C161 | 2 Acyl sn glycero 3 phosphoglycerol n C161 + H2O → Glycerophosphoglycerol + H + Hexadecenoate n C161 | cytosol | - | pldB | -
LPLIPAL2G180: Lysophospholipase L2 2 acylglycerophosphoglycerol n C180 | 2 Acyl sn glycero 3 phosphoglycerol n C180 + H2O → Glycerophosphoglycerol + H + octadecanoate n C180 | cytosol | - | pldB | -
LPLIPAL2G181: Lysophospholipase L2 2 acylglycerophosphoglycerol n C181 | 2 Acyl sn glycero 3 phosphoglycerol n C181 + H2O → Glycerophosphoglycerol + H + octadecenoate n C181 | cytosol | - | pldB | -
PGPP120pp: phosphatidylglycerol phosphate phosphatase periplasm n C140 | H2O + Phosphatidylglycerophosphate didodecanoyl n C120 → Phosphatidylglycerol didodecanoyl n C120 + Phosphate | periplasm | 3.1.3.27 | pgpB or pgpA | -
CLPNS120pp: cardiolipin synthase periplasmic n C120 | 2 Phosphatidylglycerol didodecanoyl n C120 ⇌ cardiolipin tetradodecanoyl n C120 + Glycerol | periplasm | - | clsA or clsB | -
CLPNH120pp: cardiolipin hydrolase periplasm n C120 | cardiolipin tetradodecanoyl n C120 + H2O → H + 1 2 didodecanoyl sn glycerol 3 phosphate + Phosphatidylglycerol didodecanoyl n C120 | periplasm | - | - | -
PAPA120pp: Phosphatidate phosphatase periplasmic n C120 | H2O + 1 2 didodecanoyl sn glycerol 3 phosphate → 1 2 Diacyl sn glycerol didodecanoyl n C120 + Phosphate | periplasm | - | pgpB | -
PLIPA1A120pp: Phospholipase A1 phosphatidate n C120 periplasm | H2O + 1 2 didodecanoyl sn glycerol 3 phosphate → 2 dodecanoyl sn glycerol 3 phosphate + Dodecanoate n C120 | periplasm | 3.1.1.32 | pldA | -
PLIPA2A120pp: Phospholipase A2 phosphatidate n C120 periplasm | H2O + 1 2 didodecanoyl sn glycerol 3 phosphate → 1 dodecanoyl sn glycerol 3 phosphate + Dodecanoate n C120 + H | periplasm | 3.1.1.4 | pldA | -
LPLIPAL1A120pp: Lysophospholipase L1 2 acylglycerophosphotidate n C120 periplasm | 1 dodecanoyl sn glycerol 3 phosphate + H2O → Dodecanoate n C120 + Glycerol 3 phosphate + H | periplasm | 3.1.1.5 | tesA | -
PLIPA1G120pp: Phospholipase A1 phosphatidylglycerol n C120 periplasm | H2O + Phosphatidylglycerol didodecanoyl n C120 → 2 Acyl sn glycero 3 phosphoglycerol n C120 + Dodecanoate n C120 + H | periplasm | - | pldA | -
PLIPA2G120pp: Phospholipase A2 phosphatidylglycerol n C120 periplasm | H2O + Phosphatidylglycerol didodecanoyl n C120 → 1 Acyl sn glycero 3 phosphoglycerol n C120 + Dodecanoate n C120 + H | periplasm | - | pldA | -
LPLIPAL1G120pp: Lysophospholipase L1 2 acylglycerophosphoglycerol n C120 periplasm | 1 Acyl sn glycero 3 phosphoglycerol n C120 + H2O → Dodecanoate n C120 + Glycerophosphoglycerol + H | periplasm | - | tesA | -
GPDDA4pp: Glycerophosphodiester phosphodiesterase Glycerophosphoglycerol | Glycerophosphoglycerol + H2O → Glycerol 3 phosphate + Glycerol + H | periplasm | 3.1.4.46 | glpQ | -
CLPNS140pp: cardiolipin synthase periplasmic n C140 | 2 Phosphatidylglycerol ditetradecanoyl n C140 ⇌ cardiolipin tetratetradecanoyl n C140 + Glycerol | periplasm | - | clsA or clsB | -
CLPNH140pp: cardiolipin hydrolase periplasm n C140 | cardiolipin tetratetradecanoyl n C140 + H2O → H + 1 2 ditetradecanoyl sn glycerol 3 phosphate + Phosphatidylglycerol ditetradecanoyl n C140 | periplasm | - | - | -
PAPA140pp: Phosphatidate phosphatase periplasmic n C140 | H2O + 1 2 ditetradecanoyl sn glycerol 3 phosphate → 1 2 Diacyl sn glycerol ditetradecanoyl n C140 + Phosphate | periplasm | - | pgpB | -
PLIPA1A140pp: Phospholipase A1 phosphatidate n C140 periplasm | H2O + 1 2 ditetradecanoyl sn glycerol 3 phosphate → 2 tetradecanoyl sn glycerol 3 phosphate + tetradecanoate n C140 | periplasm | 3.1.1.32 | pldA | -
PLIPA2A140pp: Phospholipase A2 phosphatidate n C140 periplasm | H2O + 1 2 ditetradecanoyl sn glycerol 3 phosphate → 1 tetradecanoyl sn glycerol 3 phosphate + H + tetradecanoate n C140 | periplasm | 3.1.1.4 | pldA | -
LPLIPAL1A140pp: Lysophospholipase L1 2 acylglycerophosphotidate n C140 periplasm | 1 tetradecanoyl sn glycerol 3 phosphate + H2O → Glycerol 3 phosphate + H + tetradecanoate n C140 | periplasm | 3.1.1.5 | tesA | -
PLIPA1G140pp: Phospholipase A1 phosphatidylglycerol n C140 periplasm | H2O + Phosphatidylglycerol ditetradecanoyl n C140 → 2 Acyl sn glycero 3 phosphoglycerol n C140 + H + tetradecanoate n C140 | periplasm | - | pldA | -
PLIPA2G140pp: Phospholipase A2 phosphatidylglycerol n C140 periplasm | H2O + Phosphatidylglycerol ditetradecanoyl n C140 → 1 Acyl sn glycero 3 phosphoglycerol n C140 + H + tetradecanoate n C140 | periplasm | - | pldA | -
LPLIPAL1G140pp: Lysophospholipase L1 2 acylglycerophosphoglycerol n C140 periplasm | 1 Acyl sn glycero 3 phosphoglycerol n C140 + H2O → Glycerophosphoglycerol + H + tetradecanoate n C140 | periplasm | - | tesA | -
CLPNS141pp: cardiolipin synthase periplasmic n C141 | 2 Phosphatidylglycerol ditetradec 7 enoyl n C141 ⇌ cardiolipin tetratetradec 7 enoyl n C141 + Glycerol | periplasm | - | clsA or clsB | -
CLPNH141pp: cardiolipin hydrolase periplasm n C141 | cardiolipin tetratetradec 7 enoyl n C141 + H2O → H + 1 2 ditetradec 7 enoyl sn glycerol 3 phosphate + Phosphatidylglycerol ditetradec 7 enoyl n C141 | periplasm | - | - | -
PAPA141pp: Phosphatidate phosphatase periplasmic n C141 | H2O + 1 2 ditetradec 7 enoyl sn glycerol 3 phosphate → 1 2 Diacyl sn glycerol ditetradec 7 enoyl n C141 + Phosphate | periplasm | - | pgpB | -
PLIPA1A141pp: Phospholipase A1 phosphatidate n C141 periplasm | H2O + 1 2 ditetradec 7 enoyl sn glycerol 3 phosphate → 2 tetradec 7 enoyl sn glycerol 3 phosphate + tetradecenoate n C141 | periplasm | 3.1.1.32 | pldA | -
PLIPA2A141pp: Phospholipase A2 phosphatidate n C141 periplasm | H2O + 1 2 ditetradec 7 enoyl sn glycerol 3 phosphate → 1 tetradec 7 enoyl sn glycerol 3 phosphate + H + tetradecenoate n C141 | periplasm | 3.1.1.4 | pldA | -
LPLIPAL1A141pp: Lysophospholipase L1 2 acylglycerophosphotidate n C141 periplasm | 1 tetradec 7 enoyl sn glycerol 3 phosphate + H2O → Glycerol 3 phosphate + H + tetradecenoate n C141 | periplasm | 3.1.1.5 | tesA | -
PLIPA1G141pp: Phospholipase A1 phosphatidylglycerol n C141 periplasm | H2O + Phosphatidylglycerol ditetradec 7 enoyl n C141 → 2 Acyl sn glycero 3 phosphoglycerol n C141 + H + tetradecenoate n C141 | periplasm | - | pldA | -
PLIPA2G141pp: Phospholipase A2 phosphatidylglycerol n C141 periplasm | H2O + Phosphatidylglycerol ditetradec 7 enoyl n C141 → 1 Acyl sn glycero 3 phosphoglycerol n C141 + H + tetradecenoate n C141 | periplasm | - | pldA | -
LPLIPAL1G141pp: Lysophospholipase L1 2 acylglycerophosphoglycerol n C141 periplasm | 1 Acyl sn glycero 3 phosphoglycerol n C141 + H2O → Glycerophosphoglycerol + H + tetradecenoate n C141 | periplasm | - | tesA | -
CLPNS160pp: cardiolipin synthase periplasmic n C160 | 2 Phosphatidylglycerol dihexadecanoyl n C160 ⇌ cardiolipin tetrahexadecanoyl n C160 + Glycerol | periplasm | - | clsA or clsB | -
CLPNH160pp: cardiolipin hydrolase periplasm n C160 | cardiolipin tetrahexadecanoyl n C160 + H2O → H + 1 2 dihexadecanoyl sn glycerol 3 phosphate + Phosphatidylglycerol dihexadecanoyl n C160 | periplasm | - | - | -
PAPA160pp: Phosphatidate phosphatase periplasmic n C160 | H2O + 1 2 dihexadecanoyl sn glycerol 3 phosphate → 1 2 Diacyl sn glycerol dihexadecanoyl n C160 + Phosphate | periplasm | 3.1.3.4 | pgpB | -
PLIPA1A160pp: Phospholipase A1 phosphatidate n C160 periplasm | H2O + 1 2 dihexadecanoyl sn glycerol 3 phosphate → 2 hexadecanoyl sn glycerol 3 phosphate + Hexadecanoate n C160 | periplasm | 3.1.1.32 | pldA | -
PLIPA2A160pp: Phospholipase A2 phosphatidate n C160 periplasm | H2O + 1 2 dihexadecanoyl sn glycerol 3 phosphate → 1 hexadecanoyl sn glycerol 3 phosphate + H + Hexadecanoate n C160 | periplasm | 3.1.1.4 | pldA | -
LPLIPAL1A160pp: Lysophospholipase L1 2 acylglycerophosphotidate n C160 periplasm | 1 hexadecanoyl sn glycerol 3 phosphate + H2O → Glycerol 3 phosphate + H + Hexadecanoate n C160 | periplasm | 3.1.1.5 | tesA | -
PLIPA1G160pp: Phospholipase A1 phosphatidylglycerol n C160 periplasm | H2O + Phosphatidylglycerol dihexadecanoyl n C160 → 2 Acyl sn glycero 3 phosphoglycerol n C160 + H + Hexadecanoate n C160 | periplasm | - | pldA | -
PLIPA2G160pp: Phospholipase A2 phosphatidylglycerol n C160 periplasm | H2O + Phosphatidylglycerol dihexadecanoyl n C160 → 1 Acyl sn glycero 3 phosphoglycerol n C160 + H + Hexadecanoate n C160 | periplasm | - | pldA | -
LPLIPAL1G160pp: Lysophospholipase L1 2 acylglycerophosphoglycerol n C160 periplasm | 1 Acyl sn glycero 3 phosphoglycerol n C160 + H2O → Glycerophosphoglycerol + H + Hexadecanoate n C160 | periplasm | - | tesA | -
CLPNS161pp: cardiolipin synthase periplasmic n C161 | 2 Phosphatidylglycerol dihexadec 9 enoyl n C161 ⇌ cardiolipin tetrahexadec 9 enoyl n C161 + Glycerol | periplasm | - | clsA or clsB | -
CLPNH161pp: cardiolipin hydrolase periplasm n C161 | cardiolipin tetrahexadec 9 enoyl n C161 + H2O → H + 1 2 dihexadec 9 enoyl sn glycerol 3 phosphate + Phosphatidylglycerol dihexadec 9 enoyl n C161 | periplasm | - | - | -
PAPA161pp: Phosphatidate phosphatase periplasmic n C161 | H2O + 1 2 dihexadec 9 enoyl sn glycerol 3 phosphate → 1 2 Diacyl sn glycerol dihexadec 9 enoyl n C161 + Phosphate | periplasm | - | pgpB | -
PLIPA1A161pp: Phospholipase A1 phosphatidate n C161 periplasm | H2O + 1 2 dihexadec 9 enoyl sn glycerol 3 phosphate → 2 hexadec 9 enoyl sn glycerol 3 phosphate + Hexadecenoate n C161 | periplasm | - | pldA | -
PLIPA2A161pp: Phospholipase A2 phosphatidate n C161 periplasm | H2O + 1 2 dihexadec 9 enoyl sn glycerol 3 phosphate → 1 hexadec 9 enoyl sn glycerol 3 phosphate + H + Hexadecenoate n C161 | periplasm | - | pldA | -
LPLIPAL1A161pp: Lysophospholipase L1 2 acylglycerophosphotidate n C161 periplasm | 1 hexadec 9 enoyl sn glycerol 3 phosphate + H2O → Glycerol 3 phosphate + H + Hexadecenoate n C161 | periplasm | - | tesA | -
PLIPA1G161pp: Phospholipase A1 phosphatidylglycerol n C161 periplasm | H2O + Phosphatidylglycerol dihexadec 9 enoyl n C161 → 2 Acyl sn glycero 3 phosphoglycerol n C161 + H + Hexadecenoate n C161 | periplasm | - | pldA | -
PLIPA2G161pp: Phospholipase A2 phosphatidylglycerol n C161 periplasm | H2O + Phosphatidylglycerol dihexadec 9 enoyl n C161 → 1 Acyl sn glycero 3 phosphoglycerol n C161 + H + Hexadecenoate n C161 | periplasm | - | pldA | -
LPLIPAL1G161pp: Lysophospholipase L1 2 acylglycerophosphoglycerol n C161 periplasm | 1 Acyl sn glycero 3 phosphoglycerol n C161 + H2O → Glycerophosphoglycerol + H + Hexadecenoate n C161 | periplasm | - | tesA | -
CLPNS180pp: cardiolipin synthase periplasmic n C180 | 2 Phosphatidylglycerol dioctadecanoyl n C180 ⇌ cardiolipin tetraoctadecanoyl n C180 + Glycerol | periplasm | - | clsA or clsB | -
CLPNH180pp: cardiolipin hydrolase periplasm n C180 | cardiolipin tetraoctadecanoyl n C180 + H2O → H + 1 2 dioctadecanoyl sn glycerol 3 phosphate + Phosphatidylglycerol dioctadecanoyl n C180 | periplasm | - | - | -
PAPA180pp: Phosphatidate phosphatase periplasmic n C180 | H2O + 1 2 dioctadecanoyl sn glycerol 3 phosphate → 1 2 Diacyl sn glycerol dioctadecanoyl n C180 + Phosphate | periplasm | - | pgpB | -
PLIPA1A180pp: Phospholipase A1 phosphatidate n C180 periplasm | H2O + 1 2 dioctadecanoyl sn glycerol 3 phosphate → 2 octadecanoyl sn glycerol 3 phosphate + octadecanoate n C180 | periplasm | 3.1.1.32 | pldA | -
PLIPA2A180pp: Phospholipase A2 phosphatidate n C180 periplasm | H2O + 1 2 dioctadecanoyl sn glycerol 3 phosphate → 1 octadecanoyl sn glycerol 3 phosphate + H + octadecanoate n C180 | periplasm | 3.1.1.4 | pldA | -
LPLIPAL1A180pp: Lysophospholipase L1 2 acylglycerophosphotidate n C180 periplasm | 1 octadecanoyl sn glycerol 3 phosphate + H2O → Glycerol 3 phosphate + H + octadecanoate n C180 | periplasm | 3.1.1.5 | tesA | -
PLIPA1G180pp: Phospholipase A1 phosphatidylglycerol n C180 periplasm | H2O + Phosphatidylglycerol dioctadecanoyl n C180 → 2 Acyl sn glycero 3 phosphoglycerol n C180 + H + octadecanoate n C180 | periplasm | - | pldA | -
PLIPA2G180pp: Phospholipase A2 phosphatidylglycerol n C180 periplasm | H2O + Phosphatidylglycerol dioctadecanoyl n C180 → 1 Acyl sn glycero 3 phosphoglycerol n C180 + H + octadecanoate n C180 | periplasm | - | pldA | -
LPLIPAL1G180pp: Lysophospholipase L1 2 acylglycerophosphoglycerol n C180 periplasm | 1 Acyl sn glycero 3 phosphoglycerol n C180 + H2O → Glycerophosphoglycerol + H + octadecanoate n C180 | periplasm | - | tesA | -
CLPNS181pp: cardiolipin synthase periplasmic n C181 | 2 Phosphatidylglycerol dioctadec 11 enoyl n C181 ⇌ cardiolipin tetraoctadec 11 enoyl n C181 + Glycerol | periplasm | - | clsA or clsB | -
CLPNH181pp: cardiolipin hydrolase periplasm n C181 | cardiolipin tetraoctadec 11 enoyl n C181 + H2O → H + 1 2 dioctadec 11 enoyl sn glycerol 3 phosphate + Phosphatidylglycerol dioctadec 11 enoyl n C181 | periplasm | - | - | -
PAPA181pp: Phosphatidate phosphatase periplasmic n C181 | H2O + 1 2 dioctadec 11 enoyl sn glycerol 3 phosphate → 1 2 Diacyl sn glycerol dioctadec 11 enoyl n C181 + Phosphate | periplasm | - | pgpB | -
PLIPA1A181pp: Phospholipase A1 phosphatidate n C181 periplasm | H2O + 1 2 dioctadec 11 enoyl sn glycerol 3 phosphate → 2 octadec 11 enoyl sn glycerol 3 phosphate + octadecenoate n C181 | periplasm | - | pldA | -
PLIPA2A181pp: Phospholipase A2 phosphatidate n C181 periplasm | H2O + 1 2 dioctadec 11 enoyl sn glycerol 3 phosphate → 1 octadec 11 enoyl sn glycerol 3 phosphate + H + octadecenoate n C181 | periplasm | - | pldA | -
LPLIPAL1A181pp: Lysophospholipase L1 2 acylglycerophosphotidate n C181 periplasm | 1 octadec 11 enoyl sn glycerol 3 phosphate + H2O → Glycerol 3 phosphate + H + octadecenoate n C181 | periplasm | - | tesA | -
PLIPA1G181pp: Phospholipase A1 phosphatidylglycerol n C181 periplasm | H2O + Phosphatidylglycerol dioctadec 11 enoyl n C181 → 2 Acyl sn glycero 3 phosphoglycerol n C181 + H + octadecenoate n C181 | periplasm | - | pldA | -
PLIPA2G181pp: Phospholipase A2 phosphatidylglycerol n C181 periplasm | H2O + Phosphatidylglycerol dioctadec 11 enoyl n C181 → 1 Acyl sn glycero 3 phosphoglycerol n C181 + H + octadecenoate n C181 | periplasm | - | pldA | -
LPLIPAL1G181pp: Lysophospholipase L1 2 acylglycerophosphoglycerol n C181 periplasm | 1 Acyl sn glycero 3 phosphoglycerol n C181 + H2O → Glycerophosphoglycerol + H + octadecenoate n C181 | periplasm | - | tesA | -
PGPP140pp: phosphatidylglycerol phosphate phosphatase periplasm n C140 | H2O + Phosphatidylglycerophosphate ditetradecanoyl n C140 → Phosphatidylglycerol ditetradecanoyl n C140 + Phosphate | periplasm | - | pgpB or pgpA | -
PGPP141pp: phosphatidylglycerol phosphate phosphatase periplasm n C141 | H2O + Phosphatidylglycerophosphate ditetradec 7 enoyl n C141 → Phosphatidylglycerol ditetradec 7 enoyl n C141 + Phosphate | periplasm | - | pgpA or pgpB | -
PGPP160pp: phosphatidylglycerol phosphate phosphatase periplasm n C160 | H2O + Phosphatidylglycerophosphate dihexadecanoyl n C160 → Phosphatidylglycerol dihexadecanoyl n C160 + Phosphate | periplasm | 3.1.3.27 | pgpA or pgpB | -
PGPP161pp: phosphatidylglycerol phosphate phosphatase periplasm n C161 | H2O + Phosphatidylglycerophosphate dihexadec 9 enoyl n C161 → Phosphatidylglycerol dihexadec 9 enoyl n C161 + Phosphate | periplasm | 3.1.3.27 | pgpB or pgpA | -
PGPP180pp: phosphatidylglycerol phosphate phosphatase periplasm n C180 | H2O + Phosphatidylglycerophosphate dioctadecanoyl n C180 → Phosphatidylglycerol dioctadecanoyl n C180 + Phosphate | periplasm | 3.1.3.27 | pgpB or pgpA | -
PGPP181pp: phosphatidylglycerol phosphate phosphatase periplasm n C181 | H2O + Phosphatidylglycerophosphate dioctadec 11 enoyl n C181 → Phosphatidylglycerol dioctadec 11 enoyl n C181 + Phosphate | periplasm | 3.1.3.27 | pgpA or pgpB | -
PLIPA1E120pp: Phospholipase A1 phosphatidylethanolamine n C120 periplasm | H2O + phosphatidylethanolamine didodecanoyl n C120 → 2 Acyl sn glycero 3 phosphoethanolamine n C120 + Dodecanoate n C120 + H | periplasm | - | pldA | -
PLIPA1E140pp: Phospholipase A1 phosphatidylethanolamine n C140 periplasm | H2O + phosphatidylethanolamine ditetradecanoyl n C140 → 2 Acyl sn glycero 3 phosphoethanolamine n C140 + H + tetradecanoate n C140 | periplasm | - | pldA | -
PLIPA1E141pp: Phospholipase A1 phosphatidylethanolamine n C141 periplasm | H2O + phosphatidylethanolamine ditetradec 7 enoyl n C141 → 2 Acyl sn glycero 3 phosphoethanolamine n C141 + H + tetradecenoate n C141 | periplasm | - | pldA | -
PLIPA1E160pp: Phospholipase A1 phosphatidylethanolamine n C160 periplasm | H2O + phosphatidylethanolamine dihexadecanoyl n C160 → 2 Acyl sn glycero 3 phosphoethanolamine n C160 + H + Hexadecanoate n C160 | periplasm | 3.1.1.32 | pldA | -
PLIPA1E161pp: Phospholipase A1 phosphatidylethanolamine n C161 periplasm | H2O + phosphatidylethanolamine dihexadec 9enoyl n C161 → 2 Acyl sn glycero 3 phosphoethanolamine n C161 + H + Hexadecenoate n C161 | periplasm | - | pldA | -
PLIPA1E180pp: Phospholipase A1 phosphatidylethanolamine n C180 periplasm | H2O + phosphatidylethanolamine dioctadecanoyl n C180 → 2 Acyl sn glycero 3 phosphoethanolamine n C180 + H + octadecanoate n C180 | periplasm | 3.1.1.32 | pldA | -
PLIPA1E181pp: Phospholipase A1 phosphatidylethanolamine n C181 periplasm | H2O + phosphatidylethanolamine dioctadec 11 enoyl n C181 → 2 Acyl sn glycero 3 phosphoethanolamine n C181 + H + octadecenoate n C181 | periplasm | - | pldA | -
PLIPA2E120pp: Phospholipase A2 phosphatidylethanolamine n C120 periplasm | H2O + phosphatidylethanolamine didodecanoyl n C120 → 1 Acyl sn glycero 3 phosphoethanolamine n C120 + Dodecanoate n C120 + H | periplasm | - | pldA | -
LPLIPAL1E120pp: Lysophospholipase L1 2 acylglycerophosphoethanolamine n C120 periplasm | 1 Acyl sn glycero 3 phosphoethanolamine n C120 + H2O → Dodecanoate n C120 + sn Glycero 3 phosphoethanolamine + H | periplasm | - | tesA | -
GPDDA2pp: Glycerophosphodiester phosphodiesterase Glycerophosphoethanolamine | sn Glycero 3 phosphoethanolamine + H2O → Ethanolamine + Glycerol 3 phosphate + H | periplasm | 3.1.4.2, 3.1.4.46 | glpQ | -
PLIPA2E140pp: Phospholipase A2 phosphatidylethanolamine n C140 periplasm | H2O + phosphatidylethanolamine ditetradecanoyl n C140 → 1 Acyl sn glycero 3 phosphoethanolamine n C140 + H + tetradecanoate n C140 | periplasm | - | pldA | -
LPLIPAL1E140pp: Lysophospholipase L1 2 acylglycerophosphoethanolamine n C140 periplasm | 1 Acyl sn glycero 3 phosphoethanolamine n C140 + H2O → sn Glycero 3 phosphoethanolamine + H + tetradecanoate n C140 | periplasm | - | tesA | -
PLIPA2E141pp: Phospholipase A2 phosphatidylethanolamine n C141 periplasm | H2O + phosphatidylethanolamine ditetradec 7 enoyl n C141 → 1 Acyl sn glycero 3 phosphoethanolamine n C141 + H + tetradecenoate n C141 | periplasm | - | pldA | -
LPLIPAL1E141pp: Lysophospholipase L1 2 acylglycerophosphoethanolamine n C141 periplasm | 1 Acyl sn glycero 3 phosphoethanolamine n C141 + H2O → sn Glycero 3 phosphoethanolamine + H + tetradecenoate n C141 | periplasm | - | tesA | -
PLIPA2E160pp: Phospholipase A2 phosphatidylethanolamine n C160 periplasm | H2O + phosphatidylethanolamine dihexadecanoyl n C160 → 1 Acyl sn glycero 3 phosphoethanolamine n C160 + H + Hexadecanoate n C160 | periplasm | - | pldA | -
LPLIPAL1E160pp: Lysophospholipase L1 2 acylglycerophosphoethanolamine n C160 periplasm | 1 Acyl sn glycero 3 phosphoethanolamine n C160 + H2O → sn Glycero 3 phosphoethanolamine + H + Hexadecanoate n C160 | periplasm | - | tesA | -
PLIPA2E161pp: Phospholipase A2 phosphatidylethanolamine n C161 periplasm | H2O + phosphatidylethanolamine dihexadec 9enoyl n C161 → 1 Acyl sn glycero 3 phosphoethanolamine n C161 + H + Hexadecenoate n C161 | periplasm | - | pldA | -
LPLIPAL1E161pp: Lysophospholipase L1 2 acylglycerophosphoethanolamine n C161 periplasm | 1 Acyl sn glycero 3 phosphoethanolamine n C161 + H2O → sn Glycero 3 phosphoethanolamine + H + Hexadecenoate n C161 | periplasm | - | tesA | -
PLIPA2E180pp: Phospholipase A2 phosphatidylethanolamine n C180 periplasm | H2O + phosphatidylethanolamine dioctadecanoyl n C180 → 1 Acyl sn glycero 3 phosphoethanolamine n C180 + H + octadecanoate n C180 | periplasm | - | pldA | -
LPLIPAL1E180pp: Lysophospholipase L1 2 acylglycerophosphoethanolamine n C180 periplasm | 1 Acyl sn glycero 3 phosphoethanolamine n C180 + H2O → sn Glycero 3 phosphoethanolamine + H + octadecanoate n C180 | periplasm | - | tesA | -
PLIPA2E181pp: Phospholipase A2 phosphatidylethanolamine n C181 periplasm | H2O + phosphatidylethanolamine dioctadec 11 enoyl n C181 → 1 Acyl sn glycero 3 phosphoethanolamine n C181 + H + octadecenoate n C181 | periplasm | - | pldA | -
LPLIPAL1E181pp: Lysophospholipase L1 2 acylglycerophosphoethanolamine n C181 periplasm | 1 Acyl sn glycero 3 phosphoethanolamine n C181 + H2O → sn Glycero 3 phosphoethanolamine + H + octadecenoate n C181 | periplasm | - | tesA | -